AGORA2 Fusobacterium nucleatum subsp nucleatum ATCC 25586: Arginine and proline metabolism
Organism: Fusobacterium nucleatum subsp nucleatum ATCC 25586
8 reactions and 11 genes.

1. 1-Pyrroline-4-hydroxy-2-carboxylate aminohydrolase (decyclizing) (1P4H2CBXLAH), EC 3.5.4.22
   1-Pyrroline-4-hydroxy-2-carboxylate + H2O + H+ <=> 2,5-Dioxopentanoate + Ammonium  (cytosol)
   Genes: g.191.peg.716
   MetaNetX MNXR93752

2. Adenosylmethionine Decarboxylase (ADMDCr), EC 4.1.1.50
   S-Adenosyl-L-methionine + H+ <=> S-Adenosylmethioninamine + CO2  (cytosol)
   MetaNetX MNXR484

3. allophanate hydrolase (ALPHNH), EC 3.5.1.54
   Allophanate + H2O + 3 H+ => 2 CO2 + 2 Ammonium  (cytosol)
   Genes: (g.191.peg.397) and (g.191.peg.905)
   MetaNetX MNXR81667

4. arginine decarboxylase (ARGDC), EC 4.1.1.19
   L-arginine + H+ => agmatinium(2+) + CO2  (cytosol)
   Genes: g.191.peg.728
   MetaNetX MNXR778

5. L-Erythro-4-Hydroxyglutamate:2-Oxoglutarate Aminotransferase (EHGLAT), EC 2.6.1.1
   2-Oxoglutarate + erythro-4-hydroxy-L-glutamate(1-) => 4-hydroxy-2-oxoglutarate(2-) + L-glutamate  (cytosol)
   Genes: g.191.peg.759 or g.191.peg.1429 or g.191.peg.1060 or g.191.peg.1474
   MetaNetX MNXR33771

6. methylthioadenosine nucleosidase (MTAN), EC 3.2.2.16
   5-Methylthioadenosine + H2O => 5-Methylthio-D-ribose + Adenine  (cytosol)
   Genes: (g.191.peg.663) and (g.191.peg.663)
   MetaNetX MNXR3638

7. 5-methylthioribose kinase (MTRK), EC 2.7.1.100
   5-Methylthio-D-ribose + ATP => 5-Methylthio-5-deoxy-D-ribose 1-phosphate + ADP + H+  (cytosol)
   Genes: g.191.peg.1686
   MetaNetX MNXR3651

8. 5-Methylthioribose-1-Phosphate Isomerase (MTRI), EC 5.3.1.23
   5-Methylthio-5-deoxy-D-ribose 1-phosphate <=> 5-Methylthio-5-deoxy-D-ribulose 1-phosphate  (cytosol)
   Genes: g.191.peg.1573
   Rhea 19992; KEGG R04420; MetaNetX MNXR101759